Cardiolipin Biosynthesis CL(20:5(5Z,8Z,11Z,14Z,17Z)/22:5(7Z,10Z,13Z,16Z,19Z)/22:6(4Z,7Z,10Z,13Z,16Z,19Z)/20:2(11Z,14Z)) (SMP0255160)

Organism: Homo sapiens
Category: Metabolite Pathway / Metabolic

Description
Cardiolipin (CL) is an important component of the inner mitochondrial membrane where it constitutes about 20% of the total lipid composition. It is essential for the optimal function of numerous enzymes that are involved in mitochondrial energy metabolism (Wikipedia). Cardiolipin biosynthesis occurs mainly in the mitochondria, but there also exists an alternative synthesis route for CDP-diacylglycerol that takes place in the endoplasmic reticulum. This second route may supplement this pathway. All membrane-localized enzymes are coloured dark green in the image. First, dihydroxyacetone phosphate (or glycerone phosphate) from glycolysis is used by the cytosolic enzyme glycerol-3-phosphate dehydrogenase [NAD(+)] to synthesize sn-glycerol 3-phosphate. Second, the mitochondrial outer membrane enzyme glycerol-3-phosphate acyltransferase esterifies an acyl-group to the sn-1 position of sn-glycerol 3-phosphate to form 1-acyl-sn-glycerol 3-phosphate (lysophosphatidic acid or LPA). Third, the enzyme 1-acyl-sn-glycerol-3-phosphate acyltransferase converts LPA into phosphatidic acid (PA or 1,2-diacyl-sn-glycerol 3-phosphate) by esterifying an acyl-group to the sn-2 position of the glycerol backbone. PA is then transferred to the inner mitochondrial membrane to continue cardiolipin synthesis. Fourth, magnesium-dependent phosphatidate cytidylyltransferase catalyzes the conversion of PA into CDP-diacylglycerol. Fifth, CDP-diacylglycerol--glycerol-3-phosphate 3-phosphatidyltransferase synthesizes phosphatidylglycerophosphate (PGP). Sixth, phosphatidylglycerophosphatase and protein-tyrosine phosphatase dephosphorylates PGP to form phosphatidylglycerol (PG). Last, cardiolipin synthase catalyzes the synthesis of cardiolipin by transferring a phosphatidyl group from a second CDP-diacylglycerol to PG. It requires a divalent metal cation cofactor.

Proteins
Glycerol-3-phosphate dehydrogenase [NAD(+)], cytoplasmic (GPD1, P21695); 1-Acyl-sn-glycerol-3-phosphate acyltransferase epsilon (AGPAT5, Q9NUQ2); Phosphatidate cytidylyltransferase 2 (CDS2, O95674); CDP-diacylglycerol--glycerol-3-phosphate 3-phosphatidyltransferase, mitochondrial (PGS1, Q32NB8); Phosphatidylglycerophosphatase and protein-tyrosine phosphatase 1 (PTPMT1, Q8WUK0); Cardiolipin synthase (CRLS1, Q9UJA2); Glycerol-3-phosphate acyltransferase

Genes in the diagram
GPAM

Metabolites
CDP-DG(22:6(4Z,7Z,10Z,13Z,16Z,19Z)/20:2(11Z,14Z)); Clupanodonoyl-CoA; Coenzyme A; Cytidine monophosphate; Cytidine triphosphate; Dihydroxyacetone phosphate; Eicosapentaenoyl-CoA; Glycerol 3-phosphate; Hydrogen Ion; LysoPA(20:5(5Z,8Z,11Z,14Z,17Z)/0:0); NAD; NADH; PA(20:5(5Z,8Z,11Z,14Z,17Z)/22:5(7Z,10Z,13Z,16Z,19Z)); PG(16:0/16:0); Phosphate; Pyrophosphate; Water

Reactions among these elements
1. Dihydroxyacetone phosphate + NADH => Glycerol 3-phosphate + NAD; catalysed by Glycerol-3-phosphate dehydrogenase [NAD(+)], cytoplasmic (GPD1)
2. Eicosapentaenoyl-CoA + Glycerol 3-phosphate => Coenzyme A + LysoPA(20:5(5Z,8Z,11Z,14Z,17Z)/0:0); catalysed by Glycerol-3-phosphate acyltransferase (GPAM)
3. LysoPA(20:5(5Z,8Z,11Z,14Z,17Z)/0:0) + Clupanodonoyl-CoA => Coenzyme A + PA(20:5(5Z,8Z,11Z,14Z,17Z)/22:5(7Z,10Z,13Z,16Z,19Z)); catalysed by 1-Acyl-sn-glycerol-3-phosphate acyltransferase epsilon

References
PMID 16678169, PMID 21173190, PMID 22409430, PMID 18238778, PMID 16460752, PMID 24549054, PMID 7772607, PMID 14702039, PMID 17974005